16bestgem Phaeodactylum tricornutum: anandamide biosynthesis I
Organism: Phaeodactylum tricornutum
5 reactions and 16 genes.

1. RXN-20502
   an N-arachidonoyl-phosphatidylethanolamine + H2O => anandamide + a phosphatidate + H+  (cytosol)
   Genes: (PHATRDRAFT_bd174) or (PHATRDRAFT_24223) or (PHATRDRAFT_bd174 and PHATRDRAFT_24223)

2. RXN-20514
   a 1-arachidonoyl-2-acyl-sn-glycerol 3-phosphate + H2O => a 1-arachidonoyl-2-acyl-sn-glycerol + phosphate  (cytosol)
   Genes: (PHATRDRAFT_43773) or (PHATRDRAFT_40261) or (PHATRDRAFT_39949) or (PHATRDRAFT_29660 and PHATRDRAFT_29658) or (PHATRDRAFT_32083)

3. RXN-20511
   a 1-arachidonoyl-2-acyl-sn-glycerol + CDP-choline => a 1-arachidonoyl-2-acyl-sn-glycero-3-phosphocholine + CMP + H+  (cytosol)
   Genes: (PHATRDRAFT_7678) or (PHATRDRAFT_bd559) or (PHATRDRAFT_33864) or (PHATRDRAFT_37086)

4. RXN-20547
   H2O + an N-arachidonoyl-2-lysophosphatidylethanolamine => a 2-lysophosphatidate + anandamide + H+  (cytosol)
   Genes: PHATRDRAFT_21897

5. RXN-20556
   sn-glycero-3-phospho-N-(arachidonoyl)ethanolamine + H2O => anandamide + sn-glycerol 3-phosphate + H+  (cytosol)
   Genes: (PHATRDRAFT_49637) or (PHATRDRAFT_32057) or (PHATRDRAFT_39432)